iGD1348_working (diCenzo-GC/ViNE_Reconstruction): D-Glutamine and D-glutamate metabolism
Organism: an organism or community that the file does not name
3 reactions and 3 genes.
The model file names no subsystems; reactions are grouped by the subsystem or pathway that their identifiers have in BiGG, VMH, KEGG or MetaCyc, so a group may be only a fragment of its pathway.

1. UDP-N-acetylmuramate:L-alanine ligase (ADP-forming) (rxn02286), EC 6.3.2.8
   ATP + L-Alanine + UDP-MurNAc => ADP + Phosphate + H+ + UDP-N-acetylmuramoyl-L-alanine  (cytosol)
   Genes: smc01867
   Note: PROTEIN_ASSOCIATION:MurC;KEGG_RID:R03193;PROTEIN_CLASS:6.3.2.8;SUPPORT_LEVEL:Experimental;REFERENCES:diCenzo et al 2018a

2. UDP-N-acetylmuramoyl-L-alanyl-D-glutamate synthetase (rxn02008), EC 6.3.2.9
   ATP + D-Glutamate + UDP-N-acetylmuramoyl-L-alanine => ADP + Phosphate + H+ + UDP-N-acetylmuramoyl-L-alanyl-D-glutamate  (cytosol)
   Genes: smc01864
   Note: PROTEIN_ASSOCIATION:MurD;KEGG_RID:R02783;PROTEIN_CLASS:6.3.2.9;SUPPORT_LEVEL:Experimental;REFERENCES:Cowie et al 2006; diCenzo et al 2018a

3. Glutamate racemase (rxn00193), EC 5.1.1.3
   L-Glutamate <=> D-Glutamate  (cytosol)
   Genes: smc00483
   Note: PROTEIN_ASSOCIATION:MurI;KEGG_RID:R00260;PROTEIN_CLASS:5.1.1.3;SUPPORT_LEVEL:Predicted;REFERENCES: